Cardiolipin Biosynthesis CL(i-13:0/i-13:0/14:0/i-19:0) (SMP0382464)

Organism: Homo sapiens
Category: Metabolite Pathway / Metabolic

Description:
Cardiolipin (CL) is an important component of the inner mitochondrial membrane where it constitutes about 20% of the total lipid composition. It is essential for the optimal function of numerous enzymes that are involved in mitochondrial energy metabolism (Wikipedia). Cardiolipin biosynthesis occurs mainly in the mitochondria, but there also exists an alternative synthesis route for CDP-diacylglycerol that takes place in the endoplasmic reticulum. This second route may supplement this pathway. All membrane-localized enzymes are coloured dark green in the image. First, dihydroxyacetone phosphate (or glycerone phosphate) from glycolysis is used by the cytosolic enzyme glycerol-3-phosphate dehydrogenase [NAD(+)] to synthesize sn-glycerol 3-phosphate. Second, the mitochondrial outer membrane enzyme glycerol-3-phosphate acyltransferase esterifies an acyl-group to the sn-1 position of sn-glycerol 3-phosphate to form 1-acyl-sn-glycerol 3-phosphate (lysophosphatidic acid or LPA). Third, the enzyme 1-acyl-sn-glycerol-3-phosphate acyltransferase converts LPA into phosphatidic acid (PA or 1,2-diacyl-sn-glycerol 3-phosphate) by esterifying an acyl-group to the sn-2 position of the glycerol backbone. PA is then transferred to the inner mitochondrial membrane to continue cardiolipin synthesis. Fourth, magnesium-dependent phosphatidate cytidylyltransferase catalyzes the conversion of PA into CDP-diacylglycerol. Fifth, CDP-diacylglycerol--glycerol-3-phosphate 3-phosphatidyltransferase synthesizes phosphatidylglycerophosphate (PGP). Sixth, phosphatidylglycerophosphatase and protein-tyrosine phosphatase dephosphorylates PGP to form phosphatidylglycerol (PG). Last, cardiolipin synthase catalyzes the synthesis of cardiolipin by transferring a phosphatidyl group from a second CDP-diacylglycerol to PG. It requires a divalent metal cation cofactor.

Proteins:
Glycerol-3-phosphate dehydrogenase [NAD(+)], cytoplasmic (GPD1, P21695); 1-Acyl-sn-glycerol-3-phosphate acyltransferase epsilon (AGPAT5, Q9NUQ2); Phosphatidate cytidylyltransferase 2 (CDS2, O95674); CDP-diacylglycerol--glycerol-3-phosphate 3-phosphatidyltransferase, mitochondrial (PGS1, Q32NB8); Phosphatidylglycerophosphatase and protein-tyrosine phosphatase 1 (PTPMT1, Q8WUK0); Cardiolipin synthase (CRLS1, Q9UJA2); Glycerol-3-phosphate acyltransferase

Genes in the diagram:
GPAM

Metabolites:
CDP-DG(i-13:0/i-13:0); Coenzyme A; Cytidine monophosphate; Cytidine triphosphate; Dihydroxyacetone phosphate; Glycerol 3-phosphate; Hydrogen Ion; Isotridecanoyl-CoA; LysoPA(i-13:0/0:0); NAD; NADH; PA(i-13:0/i-13:0); PG(16:0/16:0); PGP(i-13:0/i-13:0); Phosphate; Pyrophosphate; Water

Reactions among these elements:
1. Dihydroxyacetone phosphate + NADH => Glycerol 3-phosphate + NAD; catalyst: Glycerol-3-phosphate dehydrogenase [NAD(+)], cytoplasmic (GPD1)
2. Isotridecanoyl-CoA + Glycerol 3-phosphate => Coenzyme A + LysoPA(i-13:0/0:0); catalyst: Glycerol-3-phosphate acyltransferase (GPAM)
3. LysoPA(i-13:0/0:0) + Isotridecanoyl-CoA => PA(i-13:0/i-13:0) + Coenzyme A; catalyst: 1-Acyl-sn-glycerol-3-phosphate acyltransferase epsilon (AGPAT5)
4. Cytidine triphosphate + PA(i-13:0/i-13:0) => Pyrophosphate + CDP-DG(i-13:0/i-13:0); catalyst: Phosphatidate cytidylyltransferase 2 (CDS2)
5. CDP-DG(i-13:0/i-13:0) + Glycerol 3-phosphate => PGP(i-13:0/i-13:0) + Cytidine monophosphate; catalyst: CDP-diacylglycerol--glycerol-3-phosphate 3-phosphatidyltransferase, mitochondrial (PGS1)

References:
PMID 16678169, PMID 21173190, PMID 22409430, PMID 16460752, PMID 24549054, PMID 7772607, PMID 14702039, PMID 17974005